A KEGG organism pathway
Organism: Anaplasma marginale Gypsy Plains (Prokaryotes > Bacteria > Alphaproteobacteria > Anaplasma)
The steps and any description are KEGG's general ones. This genome's genes are matched to them by orthology.

Genes
U128_01765: insertase [K03217]
U128_00935: preprotein translocase subunit SecE [K03073]
U128_00080: preprotein translocase subunit SecG [K03075]
U128_03490: preprotein translocase subunit SecY [K03076]
U128_03970: preprotein translocase subunit YajC [K03210]
secA (U128_04380): preprotein translocase subunit SecA [K03070; EC 7.4.2.8]
U128_04415: cell division protein FtsY [K03110]
U128_00425: preprotein translocase subunit SecB [K03071]

The pathway described above: Quorum sensing - Anaplasma marginale Gypsy Plains
KEGG pathway amp02024
Class: Cellular Processes > Cellular community - prokaryotes

Quorum sensing (QS) is a regulatory system that allows bacteria to share information about cell density and adjust gene expression accordingly. All QS bacteria produce and release chemical signal molecules called autoinducers (AIs) that increase in concentration as a function of cell density. The most commonly studied AIs belong to one of the following three categories: acylated homoserine lactones, also referred to as AI-1, used by Gram-negative bacteria; peptide signals, used by Gram-positive bacteria; and AI-2, used by both Gram-negative and Gram-positive bacteria. QS can be divided into at least 4 steps: production of AIs by the bacterial cell; release of AIs, either actively or passively, into the surrounding environment; recognition of AIs by specific receptors; and leading to changes in gene regulation once they exceed a threshold concentration. The processes controlled by QS include virulence, competence, conjugation, antibiotic production, motility, sporulation, and biofilm formation.
